PWY-8086-GS in an organism or community that the file does not name
Subsystem of filtered-Reactions.tbl (DriesClose/Validation-PaRMMoSaHN), a genome-scale metabolic model of an organism or community that the file does not name. It holds 5 reactions and 8 genes.

1. (S)-Lactate:NAD+ oxidoreductase (rxn00499_c0), EC 1.1.1.27
   NAD + L-Lactate <=> Pyruvate + H+ + NADH  (cytosol)
   Genes: NOEMGP_18285

2. (S)-methylmalonyl-CoA carboxy-lyase (propanoyl-CoA-forming) (rxn00672_c0), EC 7.2.4.3, 4.1.1.41
   H+ + D-methylmalonyl-CoA => CO2 + Propionyl-CoA  (cytosol)
   Genes: (NOEMGP_03755 or NOEMGP_09870 or NOEMGP_18310) and (NOEMGP_03770 or NOEMGP_04045 or NOEMGP_11075)

3. 3-Mercaptolactate:NAD+ oxidoreductase (rxn02228_c0), EC 1.1.1.27
   NAD + 3-Mercaptolactate <=> H+ + NADH + Mercaptopyruvate  (cytosol)
   Genes: NOEMGP_18285

4. methylmalonyl-CoA carboxy-lyase (rxn15539_c0), EC 7.2.4.3, 4.1.1.41
   H+ + L-methylmalonyl-CoA => CO2 + Propionyl-CoA  (cytosol)
   Genes: (NOEMGP_03755 or NOEMGP_09870 or NOEMGP_18310) and (NOEMGP_03770 or NOEMGP_04045 or NOEMGP_11075 or NOEMGP_14440)

5. S-methylmalonyl-CoA decarboxylase (sodium-transporting) (rxn90096_c0), EC 7.2.4.3, 4.1.1.41
   D-methylmalonyl-CoA [cytosol] + H+ [extracellular space] + Na+ [cytosol] => CO2 [cytosol] + Propionyl-CoA [cytosol] + Na+ [extracellular space]
   Genes: (NOEMGP_03755 or NOEMGP_09870 or NOEMGP_18310) and (NOEMGP_03770 or NOEMGP_04045 or NOEMGP_11075)